CoA synthesis in Streptococcus mutans SM6
Subsystem of AGORA2 Streptococcus mutans SM6, a genome-scale metabolic model of Streptococcus mutans SM6, version 2.01. It holds 10 reactions and 10 genes.

1. 2 dehydropantoate formaldehyde lyase 3 methyl 2 oxobutanoate forming (2DHPL)
   2-Dehydropantoate <=> 3-methyl-2-oxobutanoate + formaldehyde  (cytosol)
   Genes: SMU82_RS02385
   MetaNetX MNXR7147

2. acyl-carrier protein synthase (ACPS1), EC 2.7.8.7
   apoprotein + Coenzyme A => acyl carrier protein + proton + adenosine 3,5-bismonophosphate(4-)  (cytosol)
   Genes: SMU82_RS05390
   MetaNetX MNXR81542

3. 2 dehydropantoate 2 reductase (DPRr), EC 1.1.1.169
   2-Dehydropantoate + proton + Nicotinamide adenine dinucleotide phosphate - reduced <=> Nicotinamide adenine dinucleotide phosphate + (R)-Pantoate  (cytosol)
   Genes: SMU82_RS07575 or ilvC [WP_002262760.1]
   MetaNetX MNXR1788

4. Pantothenate Kinase (PNTK), EC 2.7.1.33
   ATP + (R)-Pantothenate => D-4-Phosphopantothenate + ADP + proton  (cytosol)
   Genes: 857119.3.216_7.peg
   Rhea 16376; KEGG R03018; MetaNetX MNXR103050

5. Phosphopantothenate-Cysteine Ligase (PPNCL3), EC 6.3.2.-, 6.3.2.5
   D-4-Phosphopantothenate + ATP + L-cysteine => N-((R)-4-Phosphopantothenoyl)-L-cysteine + AMP + proton + Diphosphate  (cytosol)
   Genes: SMU82_RS08585
   Rhea 25159; KEGG R04230; MetaNetX MNXR103120

6. Phosphopantothenoylcysteine Decarboxylase (PPCDC), EC 4.1.1.36
   N-((R)-4-Phosphopantothenoyl)-L-cysteine + proton => Carbon dioxide + Pantetheine 4-phosphate  (cytosol)
   Genes: 857119.3.170.peg
   Rhea 16796; KEGG R03269; MetaNetX MNXR103098

7. Phosphopantetheine Adenylyltransferase (Ec 2.7.7.3) (PTPAT)
   ATP + proton + Pantetheine 4-phosphate => Dephospho-CoA + Diphosphate  (cytosol)
   Genes: 857119.3.433_15.peg
   MetaNetX MNXR4514

8. Dephospho Coenzyme A Kinase (DPCOAK), EC 2.7.1.24
   ATP + Dephospho-CoA => ADP + Coenzyme A + proton  (cytosol)
   Genes: 857119.3.1386_12.peg
   Rhea 18248; KEGG R00130; MetaNetX MNXR97762

9. ATP:Pantothenate 4-Phosphotransferase (r0578), EC 2.7.1.33
   ATP + pantetheine <=> ADP + proton + Pantetheine 4-phosphate  (cytosol)
   Genes: 857119.3.216_7.peg
   MetaNetX MNXR5843

10. (R)-4-Phosphopantothenate:L-Cysteine Ligase Ec:6.3.2.5 (r0671)
   D-4-Phosphopantothenate + CTP + L-cysteine => N-((R)-4-Phosphopantothenoyl)-L-cysteine + CMP + proton + Diphosphate  (cytosol)
   Genes: 857119.3.169.peg
   MetaNetX MNXR4400